A KEGG organism pathway
Organism: Nostoc sp. UHCC 0870 (Prokaryotes > Bacteria > Cyanobacteriota > Nostoc)
Genes are placed on KEGG's reference pathway by orthology. The organism may not use every step.
Only part of this genome's gene assignments is listed here.

[Reactions]
* CDP-diacylglycerol => Phosphatidylglycerophosphate. CDP-diacylglycerol + sn-Glycerol 3-phosphate <=> CMP + Phosphatidylglycerophosphate (R01801, EC 2.7.8.5). Catalysed by CDP-diacylglycerol---glycerol-3-phosphate 3-phosphatidyltransferase: pgsA (L6494_04885).

The pathway described above: Glycerophospholipid metabolism - Nostoc sp. UHCC 0870
KEGG pathway nosc00564
Class: Metabolism > Lipid metabolism
